Microbial metabolism in diverse environments - Streptomyces lividans (part 1 of 2)
KEGG pathway slv01120
Organism: Streptomyces lividans (Prokaryotes > Bacteria > Actinomycetota > Streptomyces)
Genes are placed on KEGG's reference pathway by orthology. The organism may not use every step.
Class: Pathway map

## Pentose phosphate pathway (Pentose phosphate cycle) (module M00004, complete in this genome)
1. beta-D-Glucose 6-phosphate <=> D-Glucono-1,5-lactone 6-phosphate. beta-D-Glucose 6-phosphate + NADP+ <=> D-Glucono-1,5-lactone 6-phosphate + NADPH + H+ (R02736, EC 1.1.1.363, 1.1.1.49). Catalysed by glucose-6-phosphate 1-dehydrogenase: zwf1 (SLIV_05205), zwf2 (SLIV_28030), SLIV_36255. Alternatively: beta-D-Glucose 6-phosphate + NAD+ <=> D-Glucono-1,5-lactone 6-phosphate + NADH + H+ (R10907, EC 1.1.1.363). Catalysed by glucose-6-phosphate 1-dehydrogenase: zwf1, zwf2, SLIV_36255.
2. D-Glucono-1,5-lactone 6-phosphate <=> 6-Phospho-D-gluconate. D-Glucono-1,5-lactone 6-phosphate + H2O <=> 6-Phospho-D-gluconate (R02035, EC 3.1.1.31). Catalysed by 6-phosphogluconolactonase: pgl (SLIV_28020); 6-phosphogluconolactonase: SLIV_33940.
3. 6-Phospho-D-gluconate <=> D-Ribulose 5-phosphate. 6-Phospho-D-gluconate + NADP+ <=> D-Ribulose 5-phosphate + CO2 + NADPH + H+ (R01528, EC 1.1.1.44). Catalysed by 6-phosphogluconate dehydrogenase: SLIV_05220, SLIV_18875, SLIV_33065. Alternatively: 6-Phospho-D-gluconate + NAD+ <=> D-Ribulose 5-phosphate + CO2 + NADH + H+ (R10221, EC 1.1.1.343). Catalysed by 6-phosphogluconate dehydrogenase: SLIV_05220, SLIV_18875, SLIV_33065.
4. D-Ribulose 5-phosphate <=> D-Xylulose 5-phosphate (R01529, EC 5.1.3.1). Catalysed by ribulose-phosphate 3-epimerase: rpe (SLIV_30445).
5. From the product of step 3: D-Ribulose 5-phosphate <=> D-Ribose 5-phosphate. D-Ribose 5-phosphate <=> D-Ribulose 5-phosphate (R01056, EC 5.3.1.6). Catalysed by ribose 5-phosphate isomerase B: rpiB (SLIV_24530), SLIV_31675, SLIV_35050.
6. D-Ribose 5-phosphate + D-Xylulose 5-phosphate <=> Sedoheptulose 7-phosphate + D-Glyceraldehyde 3-phosphate. Sedoheptulose 7-phosphate + D-Glyceraldehyde 3-phosphate <=> D-Ribose 5-phosphate + D-Xylulose 5-phosphate (R01641, EC 2.2.1.1). Catalysed by transketolase: tkt1 (SLIV_05195), tkt2 (SLIV_05940), tkt3 (SLIV_28040).
7. Sedoheptulose 7-phosphate + D-Glyceraldehyde 3-phosphate <=> D-Erythrose 4-phosphate + D-Fructose 6-phosphate (R08575, EC 2.2.1.2). Catalysed by transaldolase: tal1 (SLIV_05200), tal2 (SLIV_28035).
8. D-Erythrose 4-phosphate + D-Xylulose 5-phosphate <=> D-Fructose 6-phosphate + D-Glyceraldehyde 3-phosphate. D-Fructose 6-phosphate + D-Glyceraldehyde 3-phosphate <=> D-Erythrose 4-phosphate + D-Xylulose 5-phosphate (R01067, EC 2.2.1.1). Catalysed by transketolase: tkt1, tkt2, tkt3.
9. D-Fructose 6-phosphate <=> alpha-D-Glucose 6-phosphate. alpha-D-Glucose 6-phosphate <=> D-Fructose 6-phosphate (R13199, EC 5.3.1.9). Catalysed by glucose-6-phosphate isomerase: pgi1 (SLIV_05215), pgi2 (SLIV_28005).
10. alpha-D-Glucose 6-phosphate <=> beta-D-Glucose 6-phosphate (R02739, EC 5.3.1.9). Catalysed by glucose-6-phosphate isomerase: pgi1, pgi2.

## Ectoine biosynthesis, aspartate => ectoine (module M00033, complete in this genome)
1. L-Aspartate <=> 4-Phospho-L-aspartate. ATP + L-Aspartate <=> ADP + 4-Phospho-L-aspartate (R00480, EC 2.7.2.4). Catalysed by aspartate kinase: ask (SLIV_20220).
2. 4-Phospho-L-aspartate <=> L-Aspartate 4-semialdehyde. L-Aspartate 4-semialdehyde + Orthophosphate + NADP+ <=> 4-Phospho-L-aspartate + NADPH + H+ (R02291, EC 1.2.1.11). Catalysed by aspartate-semialdehyde dehydrogenase: asd1 (SLIV_20225), asd2 (SLIV_24475).
3. L-Aspartate 4-semialdehyde <=> L-2,4-Diaminobutanoate. L-Glutamate + L-Aspartate 4-semialdehyde <=> 2-Oxoglutarate + L-2,4-Diaminobutanoate (R06977, EC 2.6.1.76). Catalysed by diaminobutyrate-2-oxoglutarate transaminase: SLIV_09620, ectB (SLIV_28390).
4. L-2,4-Diaminobutanoate <=> N(gamma)-Acetyldiaminobutyrate. L-2,4-Diaminobutanoate + Acetyl-CoA <=> N(gamma)-Acetyldiaminobutyrate + CoA (R06978, EC 2.3.1.178). Catalysed by L-2,4-diaminobutyric acid acetyltransferase: ectA (SLIV_28395).
5. N(gamma)-Acetyldiaminobutyrate <=> Ectoine. N(gamma)-Acetyldiaminobutyrate <=> H2O + Ectoine (R06979, EC 4.2.1.108). Catalysed by L-ectoine synthase: ectC (SLIV_28385).

## Assimilatory sulfate reduction, sulfate => H2S (module M00176, complete in this genome)
1. Sulfate <=> Adenylyl sulfate. ATP + Sulfate <=> Diphosphate + Adenylyl sulfate (R00529, EC 2.7.7.4). Catalysed by sulfate adenylyltransferase subunit 1: cysNC (SLIV_07650); sulfate adenylyltransferase subunit 2: mmcV (SLIV_07645).
2. Adenylyl sulfate <=> 3'-Phosphoadenylyl sulfate. ATP + Adenylyl sulfate <=> ADP + 3'-Phosphoadenylyl sulfate (R00509, EC 2.7.1.25). Catalysed by adenylylsulfate kinase: SLIV_07640.
3. 3'-Phosphoadenylyl sulfate <=> Sulfite. Thioredoxin + 3'-Phosphoadenylyl sulfate <=> Thioredoxin disulfide + Sulfite + Adenosine 3',5'-bisphosphate (R02021, EC 1.8.4.8). Catalysed by phosphoadenosine phosphosulfate reductase: cysH (SLIV_07635).
4. Sulfite <=> Hydrogen sulfide. Hydrogen sulfide + 6 Oxidized ferredoxin + 3 H2O <=> Sulfite + 6 Reduced ferredoxin + 6 H+ (R00859, EC 1.8.7.1). Catalysed by sulfite reductase (ferredoxin): sir (SLIV_07625).

## Dissimilatory nitrate reduction, nitrate => ammonia (module M00530, complete in this genome)
1. Nitrate <=> Nitrite. Nitrite + Acceptor + H2O <=> Nitrate + Reduced acceptor (R00798, EC 1.7.99.-). Catalysed by assimilatory nitrate reductase electron transfer subunit: SLIV_25255; nitrate reductase / nitrite oxidoreductase, alpha subunit: narG1 (SLIV_05750), SLIV_13640, narG2 (SLIV_36820); nitrate reductase / nitrite oxidoreductase, beta subunit: narH1 (SLIV_05755), narH2 (SLIV_36815); assimilatory nitrate reductase catalytic subunit: SLIV_25320; nitrate reductase gamma subunit: narX (SLIV_05765), SLIV_35355, SLIV_36805. Alternatively: Nitrate + Hydroquinone <=> Nitrite + Quinone + H2O (R09497, EC 1.7.5.1). Catalysed by nitrate reductase / nitrite oxidoreductase, alpha subunit: narG1, SLIV_13640, narG2; nitrate reductase / nitrite oxidoreductase, beta subunit: narH1, narH2; nitrate reductase gamma subunit: narX, SLIV_35355, SLIV_36805.
2. Nitrite <=> Ammonia. Ammonia + 3 NAD+ + 2 H2O <=> Nitrite + 3 NADH + 3 H+ (R00787, EC 1.7.1.15). Catalysed by nitrite reductase (NADH) large subunit: nasB (SLIV_25250); nitrite reductase (NADH) small subunit: SLIV_25245.

## Phosphate acetyltransferase-acetate kinase pathway, acetyl-CoA => acetate (module M00579, complete in this genome)
1. Acetyl-CoA <=> Acetyl phosphate. Acetyl-CoA + Orthophosphate <=> CoA + Acetyl phosphate (R00230, EC 2.3.1.8). Catalysed by phosphate acetyltransferase: pta (SLIV_11380).
2. Acetyl phosphate <=> Acetate. ATP + Acetate <=> ADP + Acetyl phosphate (R00315, EC 2.7.2.1). Catalysed by acetate kinase: ackA (SLIV_11385).

## CAM (Crassulacean acid metabolism), dark (module M00168, complete in this genome)
1. Phosphoenolpyruvate + CO2 <=> Oxaloacetate. Orthophosphate + Oxaloacetate <=> H2O + Phosphoenolpyruvate + CO2 (R00345, EC 4.1.1.31). Catalysed by phosphoenolpyruvate carboxylase: ppc (SLIV_22045).
2. Oxaloacetate <=> (S)-Malate. (S)-Malate + NAD+ <=> Oxaloacetate + NADH + H+ (R00342, EC 1.1.1.37). Catalysed by malate dehydrogenase: mdh (SLIV_14235).

## Reductive citrate cycle (Arnon-Buchanan cycle) (module M00173, partly present)
1. Acetyl-CoA <=> Pyruvate. 2 Reduced ferredoxin + Acetyl-CoA + CO2 + 2 H+ <=> 2 Oxidized ferredoxin + Pyruvate + CoA (R01196, EC 1.2.7.11). Catalysed by 2-oxoglutarate/2-oxoacid ferredoxin oxidoreductase subunit alpha: korA1 (SLIV_06795), korA2 (SLIV_15295); 2-oxoglutarate/2-oxoacid ferredoxin oxidoreductase subunit beta: korB1 (SLIV_06800), korB2 (SLIV_15300).
2. Pyruvate <=> Phosphoenolpyruvate. ATP + Pyruvate + Orthophosphate <=> AMP + Phosphoenolpyruvate + Diphosphate (R00206, EC 2.7.9.1). Catalysed by pyruvate, orthophosphate dikinase: SLIV_25215, ppdK (SLIV_36855).
3. Phosphoenolpyruvate <=> Oxaloacetate. Reaction R00345 (ppc), as in step 1 of module M00168.
- Alternative to steps 2-3: Pyruvate <=> Oxaloacetate. ATP + Pyruvate + HCO3- <=> ADP + Orthophosphate + Oxaloacetate (R00344, EC 6.4.1.1). Catalysed by pyruvate carboxylase: pyc-1 (SLIV_35210).
4. Oxaloacetate <=> (S)-Malate. Reaction R00342 (mdh), as in step 2 of module M00168.
5. (S)-Malate <=> Fumarate. (S)-Malate <=> Fumarate + H2O (R01082, EC 4.2.1.2). Catalysed by fumarate hydratase, class I: fumB (SLIV_13165); fumarate hydratase, class II: fumC (SLIV_13175).
6. Fumarate <=> Succinate. Quinone + Succinate <=> Hydroquinone + Fumarate (R02164, EC 1.3.5.1). Catalysed by succinate dehydrogenase flavoprotein subunit: SLIV_03730, sdhA1 (SLIV_14095), sdhA2 (SLIV_33315); succinate dehydrogenase iron-sulfur subunit: SLIV_12855, sdhB (SLIV_14100), SLIV_33320; succinate dehydrogenase cytochrome b subunit: SLIV_14085, SLIV_33310; succinate dehydrogenase membrane anchor subunit: SLIV_14090.
7. Succinate <=> Succinyl-CoA. ATP + Succinate + CoA <=> ADP + Orthophosphate + Succinyl-CoA (R00405, EC 6.2.1.5). Catalysed by succinyl-CoA synthetase alpha subunit: sucD2 (SLIV_05495), sucD1 (SLIV_14320); succinyl-CoA synthetase beta subunit: sucC2 (SLIV_05500), sucC1 (SLIV_14325).
8. Succinyl-CoA <=> 2-Oxoglutarate. 2 Reduced ferredoxin + Succinyl-CoA + CO2 + 2 H+ <=> 2 Oxidized ferredoxin + 2-Oxoglutarate + CoA (R01197, EC 1.2.7.11, 1.2.7.3). Catalysed by 2-oxoglutarate/2-oxoacid ferredoxin oxidoreductase subunit alpha: korA1, korA2; 2-oxoglutarate/2-oxoacid ferredoxin oxidoreductase subunit beta: korB1, korB2.
9. 2-Oxoglutarate <=> Isocitrate. Isocitrate + NADP+ <=> 2-Oxoglutarate + CO2 + NADPH + H+ (R00267, EC 1.1.1.42). Catalysed by isocitrate dehydrogenase: icd (SLIV_04245).
10. Isocitrate <=> cis-Aconitate. Isocitrate <=> cis-Aconitate + H2O (R01900, EC 4.2.1.3). Catalysed by aconitate hydratase A / 2-methylisocitrate dehydratase: acnA (SLIV_08140).
11. cis-Aconitate <=> Citrate. Citrate <=> cis-Aconitate + H2O (R01325, EC 4.2.1.3). Catalysed by aconitate hydratase A / 2-methylisocitrate dehydratase: acnA.
12. Citrate <=> (3S)-Citryl-CoA. Reaction R01322. No gene is listed for this step.
13. (3S)-Citryl-CoA <=> Oxaloacetate + Acetyl-CoA. Reaction R00354. No gene is listed for this step.

## Reductive pentose phosphate cycle (Calvin cycle) (module M00165, partly present)
1. CO2 + D-Ribulose 1,5-bisphosphate <=> 3-Phospho-D-glycerate. Reaction R00024. No gene is listed for this step.
2. 3-Phospho-D-glycerate <=> 3-Phospho-D-glyceroyl phosphate. ATP + 3-Phospho-D-glycerate <=> ADP + 3-Phospho-D-glyceroyl phosphate (R01512, EC 2.7.2.3). Catalysed by phosphoglycerate kinase: pgk (SLIV_27985).
3. 3-Phospho-D-glyceroyl phosphate <=> D-Glyceraldehyde 3-phosphate. D-Glyceraldehyde 3-phosphate + Orthophosphate + NAD+ <=> 3-Phospho-D-glyceroyl phosphate + NADH + H+ (R01061, EC 1.2.1.12). Catalysed by glyceraldehyde 3-phosphate dehydrogenase (phosphorylating): gap1 (SLIV_01755), SLIV_04050, gap2 (SLIV_27980).
4. D-Glyceraldehyde 3-phosphate <=> Glycerone phosphate (R01015, EC 5.3.1.1). Catalysed by triosephosphate isomerase (TIM): tpiA (SLIV_27990), SLIV_35055.
5. D-Glyceraldehyde 3-phosphate + Glycerone phosphate <=> D-Fructose 1,6-bisphosphate. D-Fructose 1,6-bisphosphate <=> Glycerone phosphate + D-Glyceraldehyde 3-phosphate (R01068, EC 4.1.2.13). Catalysed by fructose-bisphosphate aldolase, class II: SLIV_09345, fba (SLIV_20045).
6. D-Fructose 1,6-bisphosphate <=> D-Fructose 6-phosphate. D-Fructose 1,6-bisphosphate + H2O <=> D-Fructose 6-phosphate + Orthophosphate (R00762, EC 3.1.3.11). Catalysed by fructose-1,6-bisphosphatase II: glpX (SLIV_13150).
7. D-Fructose 6-phosphate + D-Glyceraldehyde 3-phosphate <=> D-Erythrose 4-phosphate + D-Xylulose 5-phosphate. Reaction R01067 (tkt1, tkt2, tkt3), as in step 8 of module M00004.
8. D-Erythrose 4-phosphate + Glycerone phosphate <=> Sedoheptulose 1,7-bisphosphate. Sedoheptulose 1,7-bisphosphate <=> Glycerone phosphate + D-Erythrose 4-phosphate (R01829, EC 4.1.2.13). Catalysed by fructose-bisphosphate aldolase, class II: SLIV_09345, fba.
9. From the product of step 7: D-Erythrose 4-phosphate + D-Fructose 6-phosphate <=> Sedoheptulose 7-phosphate + D-Glyceraldehyde 3-phosphate. Reaction R08575 (tal1, tal2), as in step 7 of module M00004.
10. From the product of step 8: Sedoheptulose 1,7-bisphosphate <=> Sedoheptulose 7-phosphate. Reaction R01845. No gene is listed for this step.
11. Sedoheptulose 7-phosphate + D-Glyceraldehyde 3-phosphate <=> D-Ribose 5-phosphate + D-Xylulose 5-phosphate. Reaction R01641 (tkt1, tkt2, tkt3), as in step 6 of module M00004.
12. D-Ribose 5-phosphate <=> D-Ribulose 5-phosphate. Reaction R01056 (rpiB, SLIV_31675, SLIV_35050), as in step 5 of module M00004.
13. From the product of step 11: D-Xylulose 5-phosphate <=> D-Ribulose 5-phosphate. Reaction R01529 (rpe), as in step 4 of module M00004.
14. D-Ribulose 5-phosphate <=> D-Ribulose 1,5-bisphosphate. Reaction R01523. No gene is listed for this step.

## Lysine degradation, bacteria, L-lysine => glutarate => succinate/acetyl-CoA (module M00957, partly present)
1. L-Lysine <=> 5-Aminopentanamide. L-Lysine + Oxygen <=> 5-Aminopentanamide + CO2 + H2O (R00449, EC 1.13.12.2). Catalysed by lysine 2-monooxygenase: SLIV_30495.
2. 5-Aminopentanamide <=> 5-Aminopentanoate. 5-Aminopentanamide + H2O <=> 5-Aminopentanoate + Ammonia (R02273, EC 3.5.1.30). Catalysed by 5-aminopentanamidase: SLIV_30490.
3. 5-Aminopentanoate <=> 5-Oxopentanoate. 5-Aminopentanoate + 2-Oxoglutarate <=> 5-Oxopentanoate + L-Glutamate (R02274, EC 2.6.1.48). Catalysed by 4-aminobutyrate aminotransferase / (S)-3-amino-2-methylpropionate transaminase / 5-aminovalerate transaminase: gabT (SLIV_10245).
4. 5-Oxopentanoate <=> Glutarate. 5-Oxopentanoate + NAD+ + H2O <=> Glutarate + NADH + H+ (R02401, EC 1.2.1.20). Catalysed by succinate-semialdehyde dehydrogenase / glutarate-semialdehyde dehydrogenase: gabD (SLIV_04070), gabD2 (SLIV_14460), gabD1 (SLIV_31775).
5. Glutarate + 2-Oxoglutarate <=> (S)-2-Hydroxyglutarate + Succinate. Reaction R12216. No gene is listed for this step.
6. (S)-2-Hydroxyglutarate <=> 2-Oxoglutarate. (S)-2-Hydroxyglutarate + Quinone <=> 2-Oxoglutarate + Hydroquinone (R12217, EC 1.1.5.13). Catalysed by (S)-2-hydroxyglutarate dehydrogenase: lhgO (SLIV_17835).
7. From the product of step 4: Glutarate <=> Glutaryl-CoA. Reaction R13035. No gene is listed for this step.
8. Glutaryl-CoA <=> Crotonoyl-CoA. Glutaryl-CoA + Electron-transferring flavoprotein <=> Crotonoyl-CoA + Reduced electron-transferring flavoprotein + CO2 (R02488, EC 1.3.8.6). Catalysed by glutaryl-CoA dehydrogenase: gcdH (SLIV_28995).
9. Crotonoyl-CoA <=> (S)-3-Hydroxybutanoyl-CoA. (S)-3-Hydroxybutanoyl-CoA <=> Crotonoyl-CoA + H2O (R03026, EC 4.2.1.17). Catalysed by enoyl-CoA hydratase: SLIV_11210; 3-hydroxyacyl-CoA dehydrogenase / enoyl-CoA hydratase / 3-hydroxybutyryl-CoA epimerase: SLIV_04575, SLIV_04850.
10. (S)-3-Hydroxybutanoyl-CoA <=> Acetoacetyl-CoA. (S)-3-Hydroxybutanoyl-CoA + NAD+ <=> Acetoacetyl-CoA + NADH + H+ (R01975, EC 1.1.1.35). Catalysed by 3-hydroxyacyl-CoA dehydrogenase / enoyl-CoA hydratase / 3-hydroxybutyryl-CoA epimerase: SLIV_04575, SLIV_04850.
11. Acetoacetyl-CoA <=> Acetyl-CoA. 2 Acetyl-CoA <=> CoA + Acetoacetyl-CoA (R00238, EC 2.3.1.16, 2.3.1.9). Catalysed by acetyl-CoA C-acetyltransferase: SLIV_04580, SLIV_04855, SLIV_11500, SLIV_15765, paaJ (SLIV_22300); acetyl-CoA acyltransferase: SLIV_08010, fadA (SLIV_31170).

## Phenylacetate degradation, phenylaxetate => acetyl-CoA/succinyl-CoA (module M00878, partly present)
1. Phenylacetic acid <=> Phenylacetyl-CoA. ATP + Phenylacetic acid + CoA <=> AMP + Diphosphate + Phenylacetyl-CoA (R02539, EC 6.2.1.30). Catalysed by phenylacetate-CoA ligase: paaK (SLIV_01965).
2. Phenylacetyl-CoA <=> 2-(1,2-Epoxy-1,2-dihydrophenyl)acetyl-CoA. Phenylacetyl-CoA + Oxygen + NADPH + H+ <=> 2-(1,2-Epoxy-1,2-dihydrophenyl)acetyl-CoA + H2O + NADP+ (R09838, EC 1.14.13.149). Catalysed by ring-1,2-phenylacetyl-CoA epoxidase subunit PaaA: paaA (SLIV_01955); ring-1,2-phenylacetyl-CoA epoxidase subunit PaaB: paaB (SLIV_01950); ring-1,2-phenylacetyl-CoA epoxidase subunit PaaC: SLIV_01945; ring-1,2-phenylacetyl-CoA epoxidase subunit PaaD: SLIV_01940; ring-1,2-phenylacetyl-CoA epoxidase subunit PaaE: SLIV_01935.
3. 2-(1,2-Epoxy-1,2-dihydrophenyl)acetyl-CoA <=> 2-Oxepin-2(3H)-ylideneacetyl-CoA (R09837, EC 5.3.3.18). Catalysed by 2-(1,2-epoxy-1,2-dihydrophenyl)acetyl-CoA isomerase: SLIV_12660.
4. 2-Oxepin-2(3H)-ylideneacetyl-CoA <=> 3-Oxo-5,6-dehydrosuberyl-CoA semialdehyde. Reaction R09836. No gene is listed for this step.
5. 3-Oxo-5,6-dehydrosuberyl-CoA semialdehyde <=> 3-Oxo-5,6-dehydrosuberyl-CoA. Reaction R09820. No gene is listed for this step.
6. 3-Oxo-5,6-dehydrosuberyl-CoA <=> 5-Carboxy-2-pentenoyl-CoA. 3-Oxo-5,6-dehydrosuberyl-CoA + CoA <=> 5-Carboxy-2-pentenoyl-CoA + Acetyl-CoA (R09839, EC 2.3.1.223). Catalysed by 2-(1,2-epoxy-1,2-dihydrophenyl)acetyl-CoA isomerase: SLIV_12660.
7. 5-Carboxy-2-pentenoyl-CoA <=> (3S)-3-Hydroxyadipyl-CoA. 5-Carboxy-2-pentenoyl-CoA + H2O <=> (3S)-3-Hydroxyadipyl-CoA (R06942, EC 4.2.1.17). Catalysed by enoyl-CoA hydratase: SLIV_11210; 3-hydroxyacyl-CoA dehydrogenase / enoyl-CoA hydratase / 3-hydroxybutyryl-CoA epimerase: SLIV_04575, SLIV_04850.
8. (3S)-3-Hydroxyadipyl-CoA <=> 3-Oxoadipyl-CoA. (3S)-3-Hydroxyadipyl-CoA + NAD+ <=> 3-Oxoadipyl-CoA + NADH + H+ (R06941, EC 1.1.1.157, 1.1.1.35). Catalysed by 3-hydroxybutyryl-CoA dehydrogenase: SLIV_06050, hbd (SLIV_11570), SLIV_19105, fadB2 (SLIV_29770); 3-hydroxyacyl-CoA dehydrogenase / enoyl-CoA hydratase / 3-hydroxybutyryl-CoA epimerase: SLIV_04575, SLIV_04850.
9. 3-Oxoadipyl-CoA <=> Succinyl-CoA. Succinyl-CoA + Acetyl-CoA <=> CoA + 3-Oxoadipyl-CoA (R00829, EC 2.3.1.16). Catalysed by acetyl-CoA acyltransferase: SLIV_08010, fadA.

## F420 biosynthesis, archaea (module M00378, partly present)
1. 5-Amino-6-(1-D-ribitylamino)uracil <=> 5-Amino-5-(4-hydroxybenzyl)-6-(D-ribitylimino)-5,6-dihydrouracil. 5-Amino-6-(1-D-ribitylamino)uracil + L-Tyrosine + S-Adenosyl-L-methionine <=> 5-Amino-5-(4-hydroxybenzyl)-6-(D-ribitylimino)-5,6-dihydrouracil + Iminoglycine + L-Methionine + 5'-Deoxyadenosine (R12161, EC 2.5.1.147). Catalysed by FO synthase: fbiC (SLIV_16290).
2. 5-Amino-5-(4-hydroxybenzyl)-6-(D-ribitylimino)-5,6-dihydrouracil <=> 7,8-Didemethyl-8-hydroxy-5-deazariboflavin. 5-Amino-5-(4-hydroxybenzyl)-6-(D-ribitylimino)-5,6-dihydrouracil + S-Adenosyl-L-methionine <=> 7,8-Didemethyl-8-hydroxy-5-deazariboflavin + Ammonia + L-Methionine + 5'-Deoxyadenosine (R12162, EC 4.3.1.32). Catalysed by FO synthase: fbiC.
3. New starting compound: (2S)-2-Phospholactate <=> (2S)-Lactyl-2-diphospho-5'-guanosine. (2S)-2-Phospholactate + GTP <=> (2S)-Lactyl-2-diphospho-5'-guanosine + Diphosphate (R09397, EC 2.7.7.68). Catalysed by 2-phospho-L-lactate/phosphoenolpyruvate guanylyltransferase: cofC (SLIV_10690).
4. (2S)-Lactyl-2-diphospho-5'-guanosine + 7,8-Didemethyl-8-hydroxy-5-deazariboflavin <=> Coenzyme F420-0. 7,8-Didemethyl-8-hydroxy-5-deazariboflavin + (2S)-Lactyl-2-diphospho-5'-guanosine <=> Coenzyme F420-0 + GMP (R09398, EC 2.7.8.28). Catalysed by LPPG:FO 2-phospho-L-lactate transferase: cofD (SLIV_22515).
5. Coenzyme F420-0 <=> Coenzyme F420-1. Coenzyme F420-0 + GTP + L-Glutamate <=> Coenzyme F420-1 + GDP + Orthophosphate (R09399, EC 6.3.2.31). Catalysed by dehydro coenzyme F420 reductase / coenzyme F420-0:L-glutamate ligase / coenzyme F420-1:gamma-L-glutamate ligase: fbiB (SLIV_22510).
6. Coenzyme F420-1 <=> Coenzyme F420. Coenzyme F420-1 + GTP + L-Glutamate <=> Coenzyme F420 + GDP + Orthophosphate (R09400, EC 6.3.2.34). Catalysed by dehydro coenzyme F420 reductase / coenzyme F420-0:L-glutamate ligase / coenzyme F420-1:gamma-L-glutamate ligase: fbiB.

## Xylene degradation, xylene => methylbenzoate (module M00537, partly present)
1. p-Xylene <=> 4-Methylbenzyl alcohol. Reaction R05288. No gene is listed for this step.
2. 4-Methylbenzyl alcohol <=> p-Tolualdehyde. 4-Methylbenzyl alcohol + NAD+ <=> p-Tolualdehyde + NADH + H+ (R05282, EC 1.1.1.90). Catalysed by aryl-alcohol dehydrogenase: SLIV_04610, SLIV_06215, SLIV_32875.
3. p-Tolualdehyde <=> Toluate. p-Tolualdehyde + NADP+ + H2O <=> Toluate + NADPH + H+ (R05289, EC 1.2.1.28). Catalysed by benzaldehyde dehydrogenase (NAD): xylC (SLIV_02130).
4. New starting compound: o-Xylene <=> 2-Methylbenzyl alcohol. Reaction R05442. No gene is listed for this step.
5. 2-Methylbenzyl alcohol <=> 2-Methylbenzaldehyde. 2-Methylbenzyl alcohol + NAD+ <=> 2-Methylbenzaldehyde + NADH + H+ (R05348, EC 1.1.1.90). Catalysed by aryl-alcohol dehydrogenase: SLIV_04610, SLIV_06215, SLIV_32875.
6. 2-Methylbenzaldehyde <=> o-Toluate. 2-Methylbenzaldehyde + NADP+ + H2O <=> o-Toluate + NADPH + H+ (R05663, EC 1.2.1.28). Catalysed by benzaldehyde dehydrogenase (NAD): xylC.
7. New starting compound: m-Xylene <=> 3-Methylbenzyl alcohol. Reaction R05443. No gene is listed for this step.
8. 3-Methylbenzyl alcohol <=> 3-Methylbenzaldehyde. 3-Methylbenzyl alcohol + NAD+ <=> 3-Methylbenzaldehyde + NADH + H+ (R05347, EC 1.1.1.90). Catalysed by aryl-alcohol dehydrogenase: SLIV_04610, SLIV_06215, SLIV_32875.
9. 3-Methylbenzaldehyde <=> m-Methylbenzoate. 3-Methylbenzaldehyde + NADP+ + H2O <=> m-Methylbenzoate + NADPH + H+ (R05664, EC 1.2.1.28). Catalysed by benzaldehyde dehydrogenase (NAD): xylC.

## Lysine degradation, bacteria, L-lysine => succinate (module M00956, partly present)
1. L-Lysine <=> Cadaverine. L-Lysine <=> Cadaverine + CO2 (R00462, EC 4.1.1.18). Catalysed by lysine decarboxylase: rhbB (SLIV_23765).
2. Cadaverine <=> 5-Aminopentanal. Cadaverine + 2-Oxoglutarate <=> 5-Aminopentanal + L-Glutamate (R12214, EC 2.6.1.82). Catalysed by putrescine aminotransferase: SLIV_31370.
3. 5-Aminopentanal <=> 5-Aminopentanoate. Reaction R12215. No gene is listed for this step.
4. 5-Aminopentanoate <=> 5-Oxopentanoate. Reaction R02274 (gabT), as in step 3 of module M00957.
5. 5-Oxopentanoate <=> Glutarate. Reaction R02401 (gabD, gabD2, gabD1), as in step 4 of module M00957.
6. Glutarate + 2-Oxoglutarate <=> (S)-2-Hydroxyglutarate + Succinate. Reaction R12216. No gene is listed for this step.
7. (S)-2-Hydroxyglutarate <=> 2-Oxoglutarate. Reaction R12217 (lhgO), as in step 6 of module M00957.

## Semi-phosphorylative Entner-Doudoroff pathway, gluconate => glycerate-3P (module M00308, partly present)
1. D-Gluconic acid <=> 2-Dehydro-3-deoxy-D-gluconate. Reaction R01538. No gene is listed for this step.
2. 2-Dehydro-3-deoxy-D-gluconate <=> 2-Dehydro-3-deoxy-6-phospho-D-gluconate. ATP + 2-Dehydro-3-deoxy-D-gluconate <=> ADP + 2-Dehydro-3-deoxy-6-phospho-D-gluconate (R01541, EC 2.7.1.45). Catalysed by 2-dehydro-3-deoxygluconokinase: SLIV_13450, SLIV_33675.
3. 2-Dehydro-3-deoxy-6-phospho-D-gluconate <=> D-Glyceraldehyde 3-phosphate + Pyruvate (R05605, EC 4.1.2.14). Catalysed by 2-dehydro-3-deoxyphosphogluconate aldolase / (4S)-4-hydroxy-2-oxoglutarate aldolase: SLIV_26230, SLIV_33670.
4. D-Glyceraldehyde 3-phosphate <=> 3-Phospho-D-glyceroyl phosphate. Reaction R01061 (gap1, SLIV_04050, gap2), as in step 3 of module M00165.
5. 3-Phospho-D-glyceroyl phosphate <=> 3-Phospho-D-glycerate. Reaction R01512 (pgk), as in step 2 of module M00165.

## Toluene degradation, toluene => benzoate (module M00538, partly present)
1. Toluene <=> Benzyl alcohol. Reaction R02550. No gene is listed for this step.
2. Benzyl alcohol <=> Benzaldehyde. Benzyl alcohol + NAD+ <=> Benzaldehyde + NADH + H+ (R01763, EC 1.1.1.90). Catalysed by aryl-alcohol dehydrogenase: SLIV_04610, SLIV_06215, SLIV_32875.
3. Benzaldehyde <=> Benzoate. Benzaldehyde + NAD+ + H2O <=> Benzoate + NADH + H+ (R01419, EC 1.2.1.28). Catalysed by benzaldehyde dehydrogenase (NAD): xylC.

## Further reactions
- Acetyl-CoA <=> Malonyl-CoA. ATP + Acetyl-CoA + HCO3- <=> ADP + Orthophosphate + Malonyl-CoA (R00742, EC 6.4.1.2). Catalysed by acetyl-CoA/propionyl-CoA/long-chain acyl-CoA carboxylase, biotin carboxylase, biotin carboxyl carrier protein: bccA1 (SLIV_06790), bccA2 (SLIV_13770).
- 3-Hydroxypropionyl-CoA <=> Propenoyl-CoA. 3-Hydroxypropionyl-CoA <=> Propenoyl-CoA + H2O (R03045, EC 4.2.1.17). Catalysed by enoyl-CoA hydratase: SLIV_11210; 3-hydroxyacyl-CoA dehydrogenase / enoyl-CoA hydratase / 3-hydroxybutyryl-CoA epimerase: SLIV_04575, SLIV_04850.
- Propanoyl-CoA <=> (S)-Methylmalonyl-CoA. ATP + Propanoyl-CoA + HCO3- <=> ADP + Orthophosphate + (S)-Methylmalonyl-CoA (R01859, EC 6.4.1.3). Catalysed by acetyl-CoA/propionyl-CoA/long-chain acyl-CoA carboxylase, biotin carboxylase, biotin carboxyl carrier protein: bccA1, bccA2; propionyl-CoA/long-chain acyl-CoA carboxylase carboxyl transferase subunit: pccB2 (SLIV_13745).
- (S)-Methylmalonyl-CoA <=> (R)-Methylmalonyl-CoA. (R)-Methylmalonyl-CoA <=> (S)-Methylmalonyl-CoA (R02765, EC 5.1.99.1). Catalysed by methylmalonyl-CoA/ethylmalonyl-CoA epimerase: SLIV_11505.
- (R)-Methylmalonyl-CoA <=> Succinyl-CoA (R00833, EC 5.4.99.2). Catalysed by methylmalonyl-CoA mutase, N-terminal domain: bhbA (SLIV_14030).
- 2-Hydroxymuconate <=> gamma-Oxalocrotonate (R03966, EC 5.3.2.6). Catalysed by 4-oxalocrotonate tautomerase: SLIV_14925.
- 2-Hydroxy-5-methyl-cis,cis-muconate <=> 2-Oxo-5-methyl-cis-muconate (R05389, EC 5.3.2.6). Catalysed by 4-oxalocrotonate tautomerase: SLIV_14925.
- (2S)-Ethylmalonyl-CoA <=> (2R)-Ethylmalonyl-CoA (R09979, EC 5.1.99.1). Catalysed by methylmalonyl-CoA/ethylmalonyl-CoA epimerase: SLIV_11505.
- (2R)-Ethylmalonyl-CoA <=> (2S)-Methylsuccinyl-CoA (R09292, EC 5.4.99.63). Catalysed by ethylmalonyl-CoA mutase: meaA (SLIV_06065).
- Oxaloacetate + Acetyl-CoA <=> Citrate. Citrate + CoA <=> Acetyl-CoA + H2O + Oxaloacetate (R00351, EC 2.3.3.1). Catalysed by citrate synthase: SLIV_09445, SLIV_09450, citA (SLIV_16490), gltA2 (SLIV_23990).
- Isocitrate <=> Oxalosuccinate. Isocitrate + NADP+ <=> Oxalosuccinate + NADPH + H+ (R01899, EC 1.1.1.42). Catalysed by isocitrate dehydrogenase: icd.
- Oxalosuccinate <=> 2-Oxoglutarate. Oxalosuccinate <=> 2-Oxoglutarate + CO2 (R00268, EC 1.1.1.42). Catalysed by isocitrate dehydrogenase: icd.
- 2-Oxoglutarate <=> L-Glutamate. L-Glutamate + NADP+ + H2O <=> 2-Oxoglutarate + Ammonia + NADPH + H+ (R00248, EC 1.4.1.13, 1.4.1.4). Catalysed by glutamate dehydrogenase (NADP+): gdh (SLIV_14920); glutamate synthase (NADPH) large chain: gltB (SLIV_27580); glutamate synthase (NADPH) small chain: gltD (SLIV_27585), SLIV_27830.
- Glycine <=> L-Serine. 5,10-Methylenetetrahydrofolate + Glycine + H2O <=> Tetrahydrofolate + L-Serine (R00945, EC 2.1.2.1). Catalysed by glycine hydroxymethyltransferase: glyA1 (SLIV_11155), glyA2 (SLIV_11670), glyA3 (SLIV_14185).
- D-Glycerate <=> 2-Phospho-D-glycerate. D-Glycerate + ATP <=> 2-Phospho-D-glycerate + ADP (R08572, EC 2.7.1.165). Catalysed by glycerate 2-kinase: SLIV_06095, SLIV_26980.
- 2-Phospho-D-glycerate <=> Phosphoenolpyruvate. 2-Phospho-D-glycerate <=> Phosphoenolpyruvate + H2O (R00658, EC 4.2.1.11). Catalysed by enolase 1/2/3: eno2 (SLIV_01125), eno1 (SLIV_22205).
- trans-Cinnamate <=> cis-3-(3-Carboxyethenyl)-3,5-cyclohexadiene-1,2-diol. trans-Cinnamate + Oxygen + NADH + H+ <=> cis-3-(3-Carboxyethenyl)-3,5-cyclohexadiene-1,2-diol + NAD+ (R06783, EC 1.14.12.19). Catalysed by 3-phenylpropionate/trans-cinnamate dioxygenase ferredoxin reductase component: SLIV_00970, SLIV_03690, SLIV_25340, SLIV_27175; 3-phenylpropionate/trans-cinnamate dioxygenase ferredoxin component: SLIV_28100.
- trans-3-Hydroxycinnamate <=> trans-2,3-Dihydroxycinnamate. trans-3-Hydroxycinnamate + Oxygen + NADH + H+ <=> trans-2,3-Dihydroxycinnamate + H2O + NAD+ (R06787, EC 1.14.13.127). Catalysed by 3-(3-hydroxy-phenyl)propionate hydroxylase: SLIV_09750.
- Acetate <=> Acetyl-CoA. ATP + Acetate + CoA <=> AMP + Diphosphate + Acetyl-CoA (R00235, EC 6.2.1.1). Catalysed by acetyl-CoA synthetase: SLIV_07160, acsA (SLIV_20470).
- 10-Formyltetrahydrofolate <=> 5,10-Methenyltetrahydrofolate. 5,10-Methenyltetrahydrofolate + H2O <=> 10-Formyltetrahydrofolate + H+ (R01655, EC 3.5.4.9). Catalysed by methylenetetrahydrofolate dehydrogenase (NADP+) / methenyltetrahydrofolate cyclohydrolase: folD (SLIV_14250).
- 5,10-Methenyltetrahydrofolate <=> 5,10-Methylenetetrahydrofolate. 5,10-Methylenetetrahydrofolate + NADP+ <=> 5,10-Methenyltetrahydrofolate + NADPH (R01220, EC 1.5.1.5). Catalysed by methylenetetrahydrofolate dehydrogenase (NADP+) / methenyltetrahydrofolate cyclohydrolase: folD.
- 5,10-Methylenetetrahydrofolate <=> 5-Methyltetrahydrofolate. 5-Methyltetrahydrofolate + NAD+ <=> 5,10-Methylenetetrahydrofolate + NADH + H+ (R07168, EC 1.5.1.54). Catalysed by methylenetetrahydrofolate reductase (NADH): metF (SLIV_27190).
- Maleic acid <=> Fumarate (R01087, EC 5.2.1.1). Catalysed by maleate isomerase: SLIV_23550.
- (2R)-O-Phospho-3-sulfolactate <=> (2R)-3-Sulfolactate. (2R)-O-Phospho-3-sulfolactate + H2O <=> (2R)-3-Sulfolactate + Orthophosphate (R05789, EC 3.1.3.71). Catalysed by 2-phosphosulfolactate phosphatase: comB (SLIV_01260).
- (2R)-3-Sulfolactate <=> 3-Sulfopyruvate. (2R)-3-Sulfolactate + NAD+ <=> 3-Sulfopyruvate + NADH + H+ (R07136, EC 1.1.1.37). Catalysed by malate dehydrogenase: mdh.
- D-Galactonate <=> 2-Dehydro-3-deoxy-D-galactonate. D-Galactonate <=> 2-Dehydro-3-deoxy-D-galactonate + H2O (R03033, EC 4.2.1.6). Catalysed by galactonate dehydratase: SLIV_25695.
- 5-Carboxymethyl-2-hydroxymuconate <=> 5-Carboxy-2-oxohept-3-enedioate (R04379, EC 5.3.3.10). Catalysed by 5-carboxymethyl-2-hydroxymuconate isomerase: SLIV_26595.
- Ascorbate <=> L-Ascorbate 6-phosphate. Protein N(pi)-phospho-L-histidine + Ascorbate <=> Protein histidine + L-Ascorbate 6-phosphate (R07671, EC 2.7.1.194). Catalysed by ascorbate PTS system EIIA or EIIAB component: SLIV_37240; ascorbate PTS system EIIC component: SLIV_37245.
- 3-Oxopropanoate <=> Acetyl-CoA. 3-Oxopropanoate + CoA + NAD+ <=> Acetyl-CoA + CO2 + NADH + H+ (R00705, EC 1.2.1.18, 1.2.1.27). Catalysed by malonate-semialdehyde dehydrogenase (acetylating) / methylmalonate-semialdehyde dehydrogenase: iolA2 (SLIV_24040).
- 3-Oxopropanoate <=> Acetyl-CoA. 3-Oxopropanoate + CoA + NADP+ <=> Acetyl-CoA + CO2 + NADPH + H+ (R00706, EC 1.2.1.18). Catalysed by malonate-semialdehyde dehydrogenase (acetylating) / methylmalonate-semialdehyde dehydrogenase: iolA2.
- D-Fructose 6-phosphate <=> D-Fructose 1,6-bisphosphate. ATP + D-Fructose 6-phosphate <=> ADP + D-Fructose 1,6-bisphosphate (R00756, EC 2.7.1.11). Catalysed by ATP-dependent phosphofructokinase / diphosphate-dependent phosphofructokinase: pfkA2 (SLIV_11375), pfkA1 (SLIV_27110), pfkA3 (SLIV_31725).
- 2-Oxo-2,3-dihydrofuran-5-acetate <=> 3-Oxoadipate. 2-Oxo-2,3-dihydrofuran-5-acetate + H2O <=> 3-Oxoadipate (R02991, EC 3.1.1.24). Catalysed by 3-oxoadipate enol-lactonase / 4-carboxymuconolactone decarboxylase: SLIV_05020, SLIV_06455.
- Thiosulfate <=> Tetrathionate. 2 Thiosulfate + Decylubiquinone <=> Tetrathionate + Decylubiquinol (R07177, EC 1.8.5.2). Catalysed by thiosulfate dehydrogenase (quinone) large subunit: SLIV_14420, SLIV_36890.
- (Z)-But-2-ene-1,2,3-tricarboxylate <=> (2S,3R)-3-Hydroxybutane-1,2,3-tricarboxylate. (2S,3R)-3-Hydroxybutane-1,2,3-tricarboxylate <=> (Z)-But-2-ene-1,2,3-tricarboxylate + H2O (R04425, EC 4.2.1.99). Catalysed by aconitate hydratase A / 2-methylisocitrate dehydratase: acnA.
- Acetaldehyde <=> Acetate. Acetaldehyde + NAD+ + H2O <=> Acetate + NADH + H+ (R00710, EC 1.2.1.3). Catalysed by aldehyde dehydrogenase (NAD+): SLIV_03580, SLIV_13810, SLIV_20670, SLIV_29210.
- Acetaldehyde <=> Acetate. Acetaldehyde + NADP+ + H2O <=> Acetate + NADPH + H+ (R00711, EC 1.2.1.-). Catalysed by aldehyde dehydrogenase: SLIV_31930.
- Glycolate <=> Glyoxylate. Glycolate + Oxygen <=> Glyoxylate + Hydrogen peroxide (R00475, EC 1.1.3.15). Catalysed by glycolate dehydrogenase FAD-linked subunit: SLIV_23070.
- Glycolate <=> Glyoxylate. Glycolate + Acceptor <=> Glyoxylate + Reduced acceptor (R00476, EC 1.1.99.14). Catalysed by glycolate dehydrogenase FAD-linked subunit: SLIV_23070.
- Fumarate + Acetoacetate <=> 4-Fumarylacetoacetate. Acetoacetate + Fumarate <=> 4-Fumarylacetoacetate + H2O (R01364, EC 3.7.1.2). Catalysed by fumarylacetoacetase: SLIV_15370.
- (S)-Malate <=> Glyoxylate. (S)-Malate + CoA <=> Acetyl-CoA + H2O + Glyoxylate (R00472, EC 2.3.3.9). Catalysed by malate synthase: aceB (SLIV_06930).
- Pyruvate <=> Phosphoenolpyruvate. ATP + Pyruvate <=> ADP + Phosphoenolpyruvate (R00200, EC 2.7.1.40). Catalysed by pyruvate kinase: pyk1 (SLIV_11390), pyk2 (SLIV_27640).
- Phosphoenolpyruvate <=> Enolpyruvoyl-2-diphospho-5'-guanosine. Phosphoenolpyruvate + GTP <=> Enolpyruvoyl-2-diphospho-5'-guanosine + Diphosphate (R12646, EC 2.7.7.105). Catalysed by 2-phospho-L-lactate/phosphoenolpyruvate guanylyltransferase: cofC.
- Enolpyruvoyl-2-diphospho-5'-guanosine + 7,8-Didemethyl-8-hydroxy-5-deazariboflavin <=> Dehydro coenzyme F420-0. Enolpyruvoyl-2-diphospho-5'-guanosine + 7,8-Didemethyl-8-hydroxy-5-deazariboflavin <=> GMP + Dehydro coenzyme F420-0 (R12648, EC 2.7.8.28). Catalysed by LPPG:FO 2-phospho-L-lactate transferase: cofD.
- Dehydro coenzyme F420-0 <=> Coenzyme F420-0. Coenzyme F420-0 + FMN <=> Dehydro coenzyme F420-0 + Reduced FMN (R12720, EC 1.3.8.17). Catalysed by dehydro coenzyme F420 reductase / coenzyme F420-0:L-glutamate ligase / coenzyme F420-1:gamma-L-glutamate ligase: fbiB.
- Pyruvate <=> Acetyl-CoA. Pyruvate + CoA + NAD+ <=> Acetyl-CoA + CO2 + NADH + H+ (R00209, EC 1.2.1.104). Catalysed by pyruvate dehydrogenase E1 component: aceE1 (SLIV_03655), aceE2 (SLIV_25830), aceE3 (SLIV_26795); dihydrolipoyl dehydrogenase: SLIV_26810; pyruvate dehydrogenase E2 component (dihydrolipoyllysine-residue acetyltransferase): SLIV_26805.
- Succinate semialdehyde <=> Succinate. Succinate semialdehyde + NAD+ + H2O <=> Succinate + NADH + H+ (R00713, EC 1.2.1.16). Catalysed by succinate-semialdehyde dehydrogenase / glutarate-semialdehyde dehydrogenase: gabD, gabD2, gabD1.
- Succinate semialdehyde <=> Succinate. Succinate semialdehyde + NADP+ + H2O <=> Succinate + NADPH + H+ (R00714, EC 1.2.1.16, 1.2.1.79). Catalysed by succinate-semialdehyde dehydrogenase / glutarate-semialdehyde dehydrogenase: gabD, gabD2, gabD1.
- (S)-3-Hydroxybutanoyl-CoA <=> Acetoacetyl-CoA. (S)-3-Hydroxybutanoyl-CoA + NADP+ <=> Acetoacetyl-CoA + NADPH + H+ (R01976, EC 1.1.1.157). Catalysed by 3-hydroxybutyryl-CoA dehydrogenase: SLIV_06050, hbd, SLIV_19105, fadB2.
- Oxaloacetate <=> Phosphoenolpyruvate. GTP + Oxaloacetate <=> GDP + Phosphoenolpyruvate + CO2 (R00431, EC 4.1.1.32). Catalysed by phosphoenolpyruvate carboxykinase (GTP): pckG (SLIV_13500).
- Oxaloacetate <=> Phosphoenolpyruvate. ITP + Oxaloacetate <=> IDP + Phosphoenolpyruvate + CO2 (R00726, EC 4.1.1.32). Catalysed by phosphoenolpyruvate carboxykinase (GTP): pckG.
